E3R01 (sirno/niche_expansion_data): Amino Acid Metabolism
Organism: an organism or community that the file does not name
3 reactions and 2 genes.
The model file names no subsystems; reactions are grouped by the subsystem or pathway that their identifiers have in BiGG, VMH, KEGG or MetaCyc, so a group may be only a fragment of its pathway.

reaction | equation | compartment | EC | gene rule | PMID
L-alanine dehydrogenase | L-Alanine + H2O + NAD+ -> H+ + NADH + Ammonium + Pyruvate | cytosol | 1.4.1.1 | SEED_fig_6666666_289140_peg_2033 | -
Phenylacetate-CoA ligase (indoleacetate) | ATP + CoA + Indole 3 acetate -> AMP + Diphosphate + S-2-(indol-3-yl)acetyl-CoA | cytosol | - | - | -
PUTA3 | L-Glutamate 5-semialdehyde + H2O + NAD+ -> L-Glutamate + 2 H+ + NADH | cytosol | 1.2.1.88 | SEED_fig_6666666_289140_peg_1639 | -